One subsystem of SRR9206504.asm1 (Gibbons-Lab/2021_microbiome_course_data), a genome-scale metabolic model of an organism or community that the file does not name: 16 reactions and 22 genes.
The model file names no subsystems; reactions are grouped by the subsystem or pathway that their identifiers have in BiGG, VMH, KEGG or MetaCyc, so a group may be only a fragment of its pathway.

reaction | equation | compartment | EC | gene rule | PMID
Aspartate kinase | L-Aspartate + ATP <-> 4-Phospho-L-aspartate + ADP | cytosol | 2.7.2.4 | k141_34_20 or k141_61_6 | -
Aspartate-semialdehyde dehydrogenase | L-Aspartate 4-semialdehyde + NADP+ + Phosphate <-> 4-Phospho-L-aspartate + H+ + NADPH | cytosol | 1.2.1.11 | k141_82_286 | -
L-allo-threonine dehydrogenase | L-Allo-threonine + NADP+ <-> L-2-Amino-3-oxobutanoate + H+ + NADPH | cytosol | 1.1.1.381 | k141_29_69 | -
Homoserine dehydrogenase (NADPH) | L-Homoserine + NADP+ <-> L-Aspartate 4-semialdehyde + H+ + NADPH | cytosol | 1.1.1.3 | k141_61_6 | -
Dihydrodipicolinate synthase | L-Aspartate 4-semialdehyde + Pyruvate -> 2,3-Dihydrodipicolinate + 2 H2O + H+ | cytosol | - | k141_88_4 | -
Dihydrodipicolinate reductase (NADPH) | 2,3-Dihydrodipicolinate + H+ + NADPH -> NADP+ + 2,3,4,5-Tetrahydrodipicolinate | cytosol | 1.3.1.26 | k141_65_53 | -
Tetrahydrodipicolinate succinylase | H2O + Succinyl-CoA + 2,3,4,5-Tetrahydrodipicolinate -> CoA + N-Succinyl-2-L-amino-6-oxoheptanedioate | cytosol | 2.3.1.117 | k141_25_59 or k141_34_130 | -
Succinyldiaminopimelate transaminase | 2-Oxoglutarate + N-Succinyl-LL-2,6-diaminoheptanedioate <-> L-Glutamate + N-Succinyl-2-L-amino-6-oxoheptanedioate | cytosol | 2.6.1.17 | k141_61_23 or k141_78_6 or k141_82_24 or k141_82_411 or k141_86_281 or k141_91_71 | -
Homoserine kinase | ATP + L-Homoserine -> ADP + H+ + O-Phospho-L-homoserine | cytosol | 2.7.1.39 | - | -
Threonine synthase | H2O + O-Phospho-L-homoserine -> Phosphate + L-Threonine | cytosol | 4.2.3.1 | k141_61_8 | -
Threonine aldolase | L-Threonine -> Acetaldehyde + Glycine | cytosol | 4.1.2.48, 4.1.2.5 | k141_44_59 or k141_53_26 or k141_5_4 | -
Succinyl-diaminopimelate desuccinylase | H2O + N-Succinyl-LL-2,6-diaminoheptanedioate -> LL-2,6-Diaminoheptanedioate + Succinate | cytosol | 3.5.1.18 | k141_33_151 | -
Diaminopimelate epimerase | LL-2,6-Diaminoheptanedioate <-> Meso-2,6-Diaminoheptanedioate | cytosol | 5.1.1.7 | k141_9_104 | -
Diaminopimelate decarboxylase | Meso-2,6-Diaminoheptanedioate + H+ -> CO2 + L-Lysine | cytosol | 4.1.1.20 | k141_34_19 | -
Lysine decarboxylase | H+ + L-Lysine -> 1,5-Diaminopentane + CO2 | cytosol | 4.1.1.18 | k141_66_66 | -
L-allo-Threonine Aldolase | L-Allo-threonine -> Acetaldehyde + Glycine | cytosol | - | k141_44_59 or k141_53_26 | -

Genes: k141_82_286, k141_34_20, k141_61_6, k141_29_69, k141_34_19, k141_9_104, k141_65_53, k141_88_4, k141_66_66, k141_33_151, k141_61_23, k141_78_6, k141_82_24, k141_82_411, k141_86_281, k141_91_71, k141_25_59, k141_34_130, k141_44_59, k141_53_26, k141_5_4, k141_61_8

Subsystem: Threonine and Lysine Metabolism